One subsystem of Achromobacter xylosoxidans GCA_034424905.1 (cristalzucsd/Achromobacter_xylosoxidans), a genome-scale metabolic model of Achromobacter xylosoxidans: 6 reactions and 12 genes.
The model file names no subsystems; reactions are grouped by the subsystem or pathway that their identifiers have in BiGG, VMH, KEGG or MetaCyc, so a group may be only a fragment of its pathway.

reaction | equation | compartment | EC | gene rule | PMID
Glutaminase | H2O + L-Glutamine → Ammonium + L-Glutamate | periplasm | 6.3.5.2, 4.3.3.6, 6.3.5.5, 1.4.7.1, 6.3.5.4, 3.5.1.2, 6.3.4.2, 1.4.1.13, 3.5.1.38 | (G_MDZ5627139__46__1 [MDZ5627139.1] and G_MDZ5627138__46__1 [MDZ5627138.1]) or G_MDZ5626079__46__1 [MDZ5626079.1] or G_MDZ5625275__46__1 [MDZ5625275.1] or G_MDZ5625430__46__1 [MDZ5625430.1] or G_MDZ5624527__46__1 [MDZ5624527.1] or G_MDZ5624526__46__1 [MDZ5624526.1] or G_MDZ5626021__46__1 [MDZ5626021.1] | -
Glutaminase | L-Glutamine + H2O → Ammonium + L-Glutamate | cytoplasm | 6.3.5.2, 4.3.3.6, 6.3.5.5, 1.4.7.1, 6.3.5.4, 3.5.1.2, 6.3.4.2, 1.4.1.13, 3.5.1.38 | (G_MDZ5627139__46__1 [MDZ5627139.1] and G_MDZ5627138__46__1 [MDZ5627138.1]) or G_MDZ5626079__46__1 [MDZ5626079.1] or G_MDZ5625275__46__1 [MDZ5625275.1] or G_MDZ5625430__46__1 [MDZ5625430.1] or G_MDZ5624527__46__1 [MDZ5624527.1] or G_MDZ5624526__46__1 [MDZ5624526.1] or G_MDZ5626021__46__1 [MDZ5626021.1] | -
Glutamate Decarboxylase | H+ + L-Glutamate → 4-Aminobutanoate + CO2 | cytoplasm | 4.1.1.15 | G_MDZ5625693__46__1 [MDZ5625693.1] | -
Glutamate dehydrogenase (NADP) | NADP+ + L-Glutamate + H2O ⇌ 2-Oxoglutarate + H+ + Ammonium + NADPH | cytoplasm | 1.4.1.13, 1.4.1.3, 1.4.1.4 | G_MDZ5625118__46__1 [MDZ5625118.1] or G_MDZ5629172__46__1 [MDZ5629172.1] or (G_MDZ5627139__46__1 [MDZ5627139.1] and G_MDZ5627138__46__1 [MDZ5627138.1]) | -
Glutamate synthase (NADPH) | 2-Oxoglutarate + H+ + L-Glutamine + NADPH → NADP+ + 2 L-Glutamate | cytoplasm | 1.4.1.13 | G_MDZ5627139__46__1 [MDZ5627139.1] and G_MDZ5627138__46__1 [MDZ5627138.1] | -
Glutamine synthetase | Ammonium + ATP + L-Glutamate → H+ + ADP + Phosphate + L-Glutamine | cytoplasm | 6.3.1.2 | G_MDZ5624299__46__1 [MDZ5624299.1] | -

Subsystem: Glutamate metabolism